One subsystem of AGORA 1.03 Pseudoramibacter alactolyticus ATCC 23263, a genome-scale metabolic model of Pseudoramibacter alactolyticus ATCC 23263: 11 reactions and 10 genes.

reaction | equation | compartment | EC | gene rule | PMID
Aconitase | Citrate <-> Isocitrate | cytosol | 4.2.1.3 | 887929.3.peg.2282 | -
aconitase (half-reaction B, Isocitrate hydro-lyase) | cis-Aconitate + H2O <-> Isocitrate | cytosol | 4.2.1.3 | unknown gene and g.3589.peg.1454 | -
aconitase (half-reaction A, Citrate hydro-lyase) | Citrate <-> cis-Aconitate + H2O | cytosol | 4.2.1.3 | g.3589.peg.1454 and unknown gene | -
fumarate reductase | Fumarate + Menaquinol 8 -> Menaquinone 8 + Succinate | cytosol | - | - | -
fumarate reductase | 2-Demethylmenaquinol 8 + Fumarate -> 2-Demethylmenaquinone 8 + Succinate | cytosol | 1.3.99.1 | - | -
fumarate reductase | Fumarate + Ubiquinol-8 -> Ubiquinone-8 + Succinate | cytosol | - | - | -
Fumarase | Fumarate + H2O <-> (S)-malate(2-) | cytosol | 4.2.1.2 | 887929.3.peg.35 or 887929.3.peg.36 | -
Oxaloacetate synthase, reversible | Citrate + CoA + H+ <-> Acetyl-CoA + H2O + Oxaloacetate | cytosol | - | 887929.3.peg.1225 or 887929.3.peg.29 | -
ITP oxaloacetate carboxy lyase adding ITP phosphoenolpyruvate forming, irreversible | ITP(3-) + Oxaloacetate -> CO2 + IDP(3-) + Phosphoenolpyruvate | cytosol | - | g.3589.peg.1397 | -
phosphoenolpyruvate carboxykinase | ATP + Oxaloacetate <-> ADP + CO2 + Phosphoenolpyruvate | cytosol | - | 887929.3.peg.520 | -
2-oxoglutarate synthase (rev) | CO2 + Reduced ferredoxin + Succinyl-CoA <-> 2-Oxoglutarate + CoA + Oxidized ferredoxin + H+ | cytosol | - | 887929.3.peg.1749 or 887929.3.peg.1750 | -

Genes: 887929.3.peg.2282, g.3589.peg.1454, 887929.3.peg.35, 887929.3.peg.36, g.3589.peg.1397, 887929.3.peg.1225, 887929.3.peg.29, 887929.3.peg.1749, 887929.3.peg.1750, 887929.3.peg.520

Subsystem: Citric acid cycle